A KEGG organism pathway
Organism: Halomonas sp. SF2003 (Prokaryotes > Bacteria > other Gammaproteobacteria > Halomonas)
The steps and any description are KEGG's general ones. This genome's genes are matched to them by orthology.

## Reactions
2-Hydroxymuconate <=> gamma-Oxalocrotonate (R03966, EC 5.3.2.6). Catalysed by 4-oxalocrotonate tautomerase: C8233_10910.
2-Hydroxy-5-methyl-cis,cis-muconate <=> 2-Oxo-5-methyl-cis-muconate (R05389, EC 5.3.2.6). Catalysed by 4-oxalocrotonate tautomerase: C8233_10910.
5-Carboxymethyl-2-hydroxymuconate <=> 5-Carboxy-2-oxohept-3-enedioate (R04379, EC 5.3.3.10). Catalysed by 5-carboxymethyl-2-hydroxymuconate isomerase: C8233_05810.
3-Carboxy-cis,cis-muconate => 2-Carboxy-2,5-dihydro-5-oxofuran-2-acetate. 2-Carboxy-2,5-dihydro-5-oxofuran-2-acetate <=> 3-Carboxy-cis,cis-muconate (R03307, EC 5.5.1.2). Catalysed by 3-carboxy-cis,cis-muconate cycloisomerase: C8233_00250.
2-Carboxy-2,5-dihydro-5-oxofuran-2-acetate => 2-Oxo-2,3-dihydrofuran-5-acetate. 2-Carboxy-2,5-dihydro-5-oxofuran-2-acetate <=> 2-Oxo-2,3-dihydrofuran-5-acetate + CO2 (R03470, EC 4.1.1.44). Catalysed by 4-carboxymuconolactone decarboxylase: C8233_17220.
Phenol => 4-Hydroxybenzoate. 4-Hydroxybenzoate <=> Phenol + CO2 (R01238, EC 4.1.1.61). Catalysed by flavin prenyltransferase: C8233_06990.
epsilon-Caprolactone => 6-Hydroxyhexanoic acid. epsilon-Caprolactone + H2O <=> 6-Hydroxyhexanoic acid (R03751, EC 3.1.1.17). Catalysed by gluconolactonase: C8233_04695.
1-Hydroxymethylnaphthalene => 1-Naphthaldehyde. 1-Hydroxymethylnaphthalene + NAD+ <=> 1-Naphthaldehyde + NADH + H+ (R06917, EC 1.1.1.1). Catalysed by S-(hydroxymethyl)glutathione dehydrogenase / alcohol dehydrogenase: C8233_09000; alcohol dehydrogenase, propanol-preferring: C8233_08670.
(2-Naphthyl)methanol => 2-Naphthaldehyde. (2-Naphthyl)methanol + NAD+ <=> 2-Naphthaldehyde + NADH + H+ (R06927, EC 1.1.1.1). Catalysed by S-(hydroxymethyl)glutathione dehydrogenase / alcohol dehydrogenase: C8233_09000; alcohol dehydrogenase, propanol-preferring: C8233_08670.

Name of this pathway: Degradation of aromatic compounds - Halomonas sp. SF2003
KEGG pathway haf01220
Class: Pathway map

Microorganisms are known to be capable of degrading diverse chemical substances including man-made chemicals in the environment that are mostly aromatic compounds. This diagram illustrates combination patterns of reaction modules for biodegradation of aromatic compounds, consisting of three main types of ring dihydroxylation modules, followed by meta- or ortho-cleavage modules, together with an optional preprocessing module for converting methyl group to carboxyl group on the aromatic ring.
